# Metabolic pathways - Klebsiella variicola DSM 15968 (part 9 of 11)
KEGG pathway kvq01100
Organism: Klebsiella variicola DSM 15968 (Prokaryotes > Bacteria > Enterobacteria > Klebsiella)
Derived from the reference map by orthology, which does not show that the pathway is active here.

## Further reactions
* Thiamin diphosphate <=> Thiamin triphosphate. Thiamin diphosphate + ADP <=> Thiamin triphosphate + AMP (R11319, EC 2.7.4.3). Catalysed by adenylate kinase: SP68_20755.
* Inositol 1-phosphate <=> myo-Inositol. Inositol 1-phosphate + H2O <=> myo-Inositol + Orthophosphate (R01185, EC 3.1.3.25). Catalysed by myo-inositol-1(or 4)-monophosphatase: SP68_08410, SP68_16385, SP68_21695.
* myo-Inositol <=> 2,4,6/3,5-Pentahydroxycyclohexanone. myo-Inositol + NAD+ <=> 2,4,6/3,5-Pentahydroxycyclohexanone + NADH + H+ (R01183, EC 1.1.1.18). Catalysed by myo-inositol 2-dehydrogenase / D-chiro-inositol 1-dehydrogenase: SP68_17465, SP68_21030.
* 2,4,6/3,5-Pentahydroxycyclohexanone <=> 3D-3,5/4-Trihydroxycyclohexane-1,2-dione. 2,4,6/3,5-Pentahydroxycyclohexanone <=> 3D-3,5/4-Trihydroxycyclohexane-1,2-dione + H2O (R02782, EC 4.2.1.44). Catalysed by inosose dehydratase: SP68_02535, SP68_17475, SP68_21015.
* 3D-3,5/4-Trihydroxycyclohexane-1,2-dione <=> 5-Deoxy-D-glucuronate. 3D-3,5/4-Trihydroxycyclohexane-1,2-dione + H2O <=> 5-Deoxy-D-glucuronate (R08603, EC 3.7.1.22). Catalysed by 3D-(3,5/4)-trihydroxycyclohexane-1,2-dione acylhydrolase (decyclizing): SP68_17460.
* 5-Deoxy-D-glucuronate <=> 2-Deoxy-5-keto-D-gluconic acid (R08503, EC 5.3.1.30). Catalysed by 5-deoxy-glucuronate isomerase: SP68_17445.
* Menaquinone <=> Menaquinol. Menaquinone + H+ + NADH <=> Menaquinol + NAD+ (R02964, EC 1.6.5.2). Catalysed by NAD(P)H dehydrogenase (quinone): SP68_17865; NAD(P)H dehydrogenase (quinone): SP68_23690; NAD(P)H dehydrogenase (quinone): SP68_17125.
* 4-Hydroxybenzoate <=> 4-Hydroxybenzaldehyde. 4-Hydroxybenzaldehyde + NAD+ + H2O <=> 4-Hydroxybenzoate + NADH + H+ (R01293, EC 1.2.1.28). Catalysed by benzaldehyde dehydrogenase (NAD): SP68_03130.
* 4-Hydroxybenzoate <=> 3,4-Dihydroxybenzoate. 4-Hydroxybenzoate + Oxygen + NADPH + H+ <=> 3,4-Dihydroxybenzoate + NADP+ + H2O (R01298, EC 1.14.13.2). Catalysed by p-hydroxybenzoate 3-monooxygenase: SP68_18240.
* 2-Polyprenyl-6-methoxyphenol <=> 2-Polyprenyl-6-methoxy-1,4-benzoquinone. 2-Polyprenyl-6-methoxyphenol + Oxygen <=> 2-Polyprenyl-6-methoxy-1,4-benzoquinone + H2O (R08773, EC 1.14.13.-). Catalysed by 2-octaprenyl-6-methoxyphenol hydroxylase: SP68_10870.
* 2-Polyprenyl-6-methoxy-1,4-benzoquinone <=> 2-Polyprenyl-3-methyl-6-methoxy-1,4-benzoquinone. 2-Polyprenyl-6-methoxy-1,4-benzoquinone + S-Adenosyl-L-methionine <=> 2-Polyprenyl-3-methyl-6-methoxy-1,4-benzoquinone + S-Adenosyl-L-homocysteine (R08774). Catalysed by demethylmenaquinone methyltransferase / 2-methoxy-6-polyprenyl-1,4-benzoquinol methylase: SP68_15770.
* 2-Polyprenyl-3-methyl-6-methoxy-1,4-benzoquinone <=> 2-Polyprenyl-3-methyl-5-hydroxy-6-methoxy-1,4-benzoquinone. 2-Polyprenyl-3-methyl-6-methoxy-1,4-benzoquinone + Reduced acceptor + Oxygen <=> 2-Polyprenyl-3-methyl-5-hydroxy-6-methoxy-1,4-benzoquinone + Acceptor + H2O (R08775, EC 1.14.13.-). Catalysed by 3-demethoxyubiquinol 3-hydroxylase: ubiF.
* Links Ubiquinol and Ubiquinone. 2 Ubiquinol + Oxygen + 4 H+ <=> 2 Ubiquinone + 2 H2O + 4 H+ (R11325, EC 7.1.1.7). Catalysed by cytochrome bd ubiquinol oxidase subunit I: SP68_03175, SP68_22245, SP68_24610; cytochrome bd ubiquinol oxidase subunit II: SP68_03180, SP68_22250, SP68_24615.
* Links Ubiquinol and Ubiquinone. 2 Ubiquinol + Oxygen + 8 H+ <=> 2 Ubiquinone + 2 H2O + 8 H+ (R11335, EC 7.1.1.3). Catalysed by cytochrome o ubiquinol oxidase subunit II: SP68_20450; cytochrome o ubiquinol oxidase subunit I: SP68_20445.
* L-Homocysteine <=> L-Methionine. S-Methyl-L-methionine + L-Homocysteine <=> 2 L-Methionine (R11063, EC 2.1.1.10). Catalysed by homocysteine S-methyltransferase: SP68_20025.
* meso-2,6-Diaminoheptanedioate <=> UDP-N-acetylmuramoyl-L-alanyl-gamma-D-glutamyl-meso-2,6-diaminopimelate. ATP + UDP-N-acetylmuramoyl-L-alanyl-D-glutamate + meso-2,6-Diaminoheptanedioate <=> ADP + Orthophosphate + UDP-N-acetylmuramoyl-L-alanyl-gamma-D-glutamyl-meso-2,6-diaminopimelate (R02788, EC 6.3.2.13). Catalysed by UDP-N-acetylmuramoyl-L-alanyl-D-glutamate--2,6-diaminopimelate ligase: SP68_18910.
* UDP-N-acetylmuramoyl-L-alanyl-gamma-D-glutamyl-meso-2,6-diaminopimelate <=> UDP-N-acetylmuramoyl-L-alanyl-D-glutamyl-6-carboxy-L-lysyl-D-alanyl-D-alanine. ATP + UDP-N-acetylmuramoyl-L-alanyl-gamma-D-glutamyl-meso-2,6-diaminopimelate + D-Alanyl-D-alanine <=> ADP + Orthophosphate + UDP-N-acetylmuramoyl-L-alanyl-D-glutamyl-6-carboxy-L-lysyl-D-alanyl-D-alanine (R04617, EC 6.3.2.10). Catalysed by UDP-N-acetylmuramoyl-tripeptide--D-alanyl-D-alanine ligase: SP68_18915.
* UDP-N-acetylmuramoyl-L-alanyl-D-glutamyl-6-carboxy-L-lysyl-D-alanyl-D-alanine <=> Undecaprenyl-diphospho-N-acetylmuramoyl-L-alanyl-D-glutamyl-meso-2,6-diaminopimeloyl-D-alanyl-D-alanine. UDP-N-acetylmuramoyl-L-alanyl-D-glutamyl-6-carboxy-L-lysyl-D-alanyl-D-alanine + di-trans,poly-cis-Undecaprenyl phosphate <=> UMP + Undecaprenyl-diphospho-N-acetylmuramoyl-L-alanyl-D-glutamyl-meso-2,6-diaminopimeloyl-D-alanyl-D-alanine (R05630, EC 2.7.8.13). Catalysed by phospho-N-acetylmuramoyl-pentapeptide-transferase: SP68_18920.
* Undecaprenyl-diphospho-N-acetylmuramoyl-L-alanyl-D-glutamyl-meso-2,6-diaminopimeloyl-D-alanyl-D-alanine <=> Undecaprenyl-diphospho-N-acetylmuramoyl-(N-acetylglucosamine)-L-alanyl-D-glutamyl-meso-2,6-diaminopimeloyl-D-alanyl-D-alanine. Undecaprenyl-diphospho-N-acetylmuramoyl-L-alanyl-D-glutamyl-meso-2,6-diaminopimeloyl-D-alanyl-D-alanine + UDP-N-acetyl-alpha-D-glucosamine <=> Undecaprenyl-diphospho-N-acetylmuramoyl-(N-acetylglucosamine)-L-alanyl-D-glutamyl-meso-2,6-diaminopimeloyl-D-alanyl-D-alanine + UDP (R05032, EC 2.4.1.227). Catalysed by UDP-N-acetylglucosamine--N-acetylmuramyl-(pentapeptide) pyrophosphoryl-undecaprenol N-acetylglucosamine transferase: SP68_18935.
* UDP-glucose <=> D-Glucose 1-phosphate. UDP-glucose + H2O <=> UMP + D-Glucose 1-phosphate (R00287, EC 3.6.1.9). Catalysed by nucleoside triphosphate diphosphatase: SP68_09810.
* Sucrose <=> D-Glucose + D-Fructose. Sucrose + H2O <=> D-Fructose + D-Glucose (R00801, EC 3.2.1.20, 3.2.1.26). Catalysed by alpha-glucosidase: SP68_20200, SP68_22815; beta-fructofuranosidase: SP68_10435, SP68_21065.
* alpha,alpha-Trehalose <=> D-Glucose. alpha,alpha-Trehalose + H2O <=> 2 D-Glucose (R00010, EC 3.2.1.28). Catalysed by alpha,alpha-trehalase: SP68_05185, SP68_13505.
* UDP-glucose <=> alpha,alpha'-Trehalose 6-phosphate. UDP-glucose + alpha-D-Glucose 6-phosphate <=> UDP + alpha,alpha'-Trehalose 6-phosphate (R02737, EC 2.4.1.15). Catalysed by trehalose 6-phosphate synthase: SP68_05675.
* alpha,alpha'-Trehalose 6-phosphate <=> D-Glucose. H2O + alpha,alpha'-Trehalose 6-phosphate <=> D-Glucose + D-Glucose 6-phosphate (R00837, EC 3.2.1.122, 3.2.1.93). Catalysed by trehalose-6-phosphate hydrolase: SP68_17345; maltose-6'-phosphate glucosidase: SP68_01930, SP68_14620.
* alpha,alpha'-Trehalose 6-phosphate <=> alpha,alpha-Trehalose. alpha,alpha'-Trehalose 6-phosphate + H2O <=> alpha,alpha-Trehalose + Orthophosphate (R02778, EC 3.1.3.12). Catalysed by trehalose 6-phosphate phosphatase: SP68_05680.
* UDP-glucose <=> Cellulose. UDP-glucose + Cellulose <=> UDP + Cellulose (R02889, EC 2.4.1.12). Catalysed by cellulose synthase (UDP-forming): bcsA (SP68_13575), SP68_13625.
* Cellobiose <=> D-Glucose. Cellobiose + H2O <=> 2 D-Glucose (R00306, EC 3.2.1.21). Catalysed by beta-glucosidase: SP68_06790, SP68_24525.
* Cellodextrin <=> Cellobiose. Cellodextrin + (n-2) H2O <=> (n-2) D-Glucose + Cellobiose (R02887, EC 3.2.1.21). Catalysed by beta-glucosidase: SP68_06790, SP68_24525.
* beta-D-Glucoside <=> D-Glucose. beta-D-Glucoside + H2O <=> D-Glucose + ROH (R03527, EC 3.2.1.21). Catalysed by beta-glucosidase: SP68_06790, SP68_24525.
* D-Glucuronolactone <=> D-Glucarate. D-Glucuronolactone + NAD+ + 2 H2O <=> D-Glucarate + NADH + H+ (R02957, EC 1.2.1.3). Catalysed by aldehyde dehydrogenase (NAD+): SP68_08255.
* D-Glucarate <=> 5-Dehydro-4-deoxy-D-glucarate. D-Glucarate <=> 5-Dehydro-4-deoxy-D-glucarate + H2O (R02752, EC 4.2.1.40). Catalysed by glucarate dehydratase: SP68_09835.
* 5-Dehydro-4-deoxy-D-glucarate <=> 2-Hydroxy-3-oxopropanoate. 5-Dehydro-4-deoxy-D-glucarate <=> Pyruvate + 2-Hydroxy-3-oxopropanoate (R02754, EC 4.1.2.20). Catalysed by 2-dehydro-3-deoxyglucarate aldolase: SP68_11845.
* D-Glucarate <=> 2-Dehydro-3-deoxy-D-glucarate. D-Glucarate <=> 2-Dehydro-3-deoxy-D-glucarate + H2O (R08056, EC 4.2.1.40). Catalysed by glucarate dehydratase: SP68_09835.
* L-Gulonate <=> D-Fructuronate. L-Gulonate + NAD+ <=> D-Fructuronate + NADH + H+ (R10848, EC 1.1.1.380). Catalysed by L-gulonate 5-dehydrogenase: SP68_12260.
* L-Xylulose <=> L-Xylulose 1-phosphate. ATP + L-Xylulose <=> ADP + L-Xylulose 1-phosphate (R01902, EC 2.7.1.5). Catalysed by rhamnulokinase: SP68_15205.
* L-Xylulose 1-phosphate <=> Glycolaldehyde. L-Xylulose 1-phosphate <=> Glycerone phosphate + Glycolaldehyde (R01785, EC 4.1.2.19). Catalysed by rhamnulose-1-phosphate aldolase: SP68_15195.
* L-Arabinose <=> L-Ribulose (R01761, EC 5.3.1.4). Catalysed by L-arabinose isomerase: SP68_18775.
* O-Succinyl-L-homoserine <=> 2-Oxobutanoate. O-Succinyl-L-homoserine + H2O <=> 2-Oxobutanoate + Succinate + Ammonia (R00999, EC 2.5.1.48). Catalysed by cystathionine gamma-synthase: SP68_15305.
* O-Succinyl-L-homoserine <=> L-Homocysteine. O-Succinyl-L-homoserine + Hydrogen sulfide <=> L-Homocysteine + Succinate (R01288, EC 2.5.1.48). Catalysed by cystathionine gamma-synthase: SP68_15305.
* Toluate <=> cis-1,2-Dihydroxy-4-methylcyclohexa-3,5-diene-1-carboxylate. Toluate + Oxygen + NADPH + H+ <=> cis-1,2-Dihydroxy-4-methylcyclohexa-3,5-diene-1-carboxylate + NADP+ (R05291, EC 1.14.12.-). Catalysed by benzoate/toluate 1,2-dioxygenase subunit alpha: SP68_02905; benzoate/toluate 1,2-dioxygenase subunit beta: SP68_02900; benzoate/toluate 1,2-dioxygenase reductase component: SP68_02895.
* cis-1,2-Dihydroxy-4-methylcyclohexa-3,5-diene-1-carboxylate <=> 4-Methylcatechol. cis-1,2-Dihydroxy-4-methylcyclohexa-3,5-diene-1-carboxylate + NADP+ <=> 4-Methylcatechol + CO2 + NADPH + H+ (R05293, EC 1.3.1.67). Catalysed by dihydroxycyclohexadiene carboxylate dehydrogenase: benD.
* Indolepyruvate <=> Indole-3-acetaldehyde. Indolepyruvate <=> Indole-3-acetaldehyde + CO2 (R01974, EC 4.1.1.74). Catalysed by indolepyruvate decarboxylase: SP68_07780.
* Indole-3-acetaldehyde <=> Indole-3-acetate. Indole-3-acetaldehyde + NAD+ + H2O <=> Indole-3-acetate + NADH + H+ (R02678, EC 1.2.1.3). Catalysed by aldehyde dehydrogenase (NAD+): SP68_08255.
* (Indol-3-yl)acetamide <=> Indole-3-acetate. (Indol-3-yl)acetamide + H2O <=> Indole-3-acetate + Ammonia (R03096, EC 3.5.1.4). Catalysed by amidase: SP68_01995.
* (Indol-3-yl)acetamide <=> 3-Indoleacetonitrile. (Indol-3-yl)acetamide <=> 3-Indoleacetonitrile + H2O (R04020, EC 4.2.1.84). Catalysed by nitrile hydratase subunit beta: SP68_01985.
* 3-Indoleacetonitrile <=> Indole-3-acetate. 3-Indoleacetonitrile + 2 H2O <=> Indole-3-acetate + Ammonia (R03093, EC 3.5.5.1). Catalysed by nitrilase: SP68_24535.
* Phenylacetyl-CoA <=> Phenylacetic acid. Phenylacetyl-CoA + H2O <=> Phenylacetic acid + CoA (R09840, EC 3.1.2.-). Catalysed by acyl-CoA thioesterase: SP68_00750.
* 3-Oxoadipyl-CoA <=> 3-Oxoadipate. Succinyl-CoA + 3-Oxoadipate <=> Succinate + 3-Oxoadipyl-CoA (R02990, EC 2.8.3.6). Catalysed by 3-oxoadipate CoA-transferase, alpha subunit: SP68_01105; 3-oxoadipate CoA-transferase, beta subunit: SP68_01110.
* 3,4-Dihydroxyphenylacetaldehyde <=> 3,4-Dihydroxyphenylacetate. 3,4-Dihydroxyphenylacetaldehyde + NAD+ + H2O <=> 3,4-Dihydroxyphenylacetate + NADH + H+ (R03300, EC 1.2.1.39). Catalysed by phenylacetaldehyde dehydrogenase: SP68_00635, SP68_21200.
* 3-Hydroxyanthranilate <=> Cinnavalininate. 2 3-Hydroxyanthranilate + 4 Oxygen <=> Cinnavalininate + 2 Superoxide + 2 Hydrogen peroxide + 2 H+ (R02670, EC 1.11.1.21, 1.11.1.6). Catalysed by catalase: SP68_04085, SP68_25200; catalase-peroxidase: SP68_02665.
* Nicotinate D-ribonucleotide <=> Nicotinate. Nicotinate D-ribonucleotide + Diphosphate + ADP + Orthophosphate <=> Nicotinate + 5-Phospho-alpha-D-ribose 1-diphosphate + ATP + H2O + H+ (R01724, EC 6.3.4.21). Catalysed by nicotinate phosphoribosyltransferase: SP68_23355.
* Nicotinate <=> Nicotinamide. Nicotinamide + H2O <=> Nicotinate + Ammonia (R01268, EC 3.5.1.19). Catalysed by nicotinamidase/pyrazinamidase: SP68_25030.
* Nicotinate D-ribonucleotide <=> Deamino-NAD+. Deamino-NAD+ + H2O <=> AMP + Nicotinate D-ribonucleotide (R03004, EC 3.6.1.22, 3.6.1.9). Catalysed by NAD+ diphosphatase: nudC (SP68_16010); nucleoside triphosphate diphosphatase: SP68_09810.
* Nicotinate D-ribonucleotide <=> Nicotinate D-ribonucleoside. Nicotinate D-ribonucleotide + H2O <=> Nicotinate D-ribonucleoside + Orthophosphate (R03346, EC 3.1.3.5). Catalysed by 5'-nucleotidase: SP68_22035; 5'/3'-nucleotidase: SP68_09715; 5'-nucleotidase / UDP-sugar diphosphatase: ushA.
* Nicotinate D-ribonucleoside <=> Nicotinate. Nicotinate D-ribonucleoside + Orthophosphate <=> Nicotinate + alpha-D-Ribose 1-phosphate + H+ (R02295, EC 2.4.2.1). Catalysed by purine-nucleoside phosphorylase: SP68_18355.
* NAD+ <=> NADP+. ATP + NAD+ <=> ADP + NADP+ (R00104, EC 2.7.1.23). Catalysed by NAD+ kinase: SP68_08755.
* NAD+ <=> NADP+. NADPH + NAD+ <=> NADP+ + NADH (R00112, EC 1.6.1.1). Catalysed by NAD(P) transhydrogenase: SP68_15380.
* NAD+ <=> Nicotinamide. NAD+ + Histone N6-acetyl-L-lysine + H2O <=> Nicotinamide + Histone-L-lysine + O-Acetyl-ADP-ribose + H+ (R10633, EC 2.3.1.286). Catalysed by NAD-dependent protein deacetylase/lipoamidase: SP68_24125.
* NAD+ <=> Nicotinamide. NAD+ + Protein N6-acetyl-L-lysine + H2O <=> Nicotinamide + Protein lysine + O-Acetyl-ADP-ribose + H+ (R10634, EC 2.3.1.286). Catalysed by NAD-dependent protein deacetylase/lipoamidase: SP68_24125.
* NAD+ <=> NADP+. NADPH + NAD+ + H+ <=> NADP+ + NADH + H+ (R13176, EC 7.1.1.1). Catalysed by proton-translocating NAD(P)+ transhydrogenase subunit alpha: SP68_01040; proton-translocating NAD(P)+ transhydrogenase subunit beta: SP68_01045.
* dGDP <=> dGTP. dGTP + Pyruvate <=> dGDP + Phosphoenolpyruvate (R01858, EC 2.7.1.40). Catalysed by pyruvate kinase: SP68_04295, SP68_05540.
* dGDP <=> dGMP. ATP + dGMP <=> ADP + dGDP (R02090, EC 2.7.4.8). Catalysed by guanylate kinase: SP68_14170.
* dCDP <=> dCMP. ATP + dCMP <=> ADP + dCDP (R01665, EC 2.7.4.25). Catalysed by CMP/dCMP kinase: SP68_23250.
* L-Galactonate <=> D-Tagaturonate. L-Galactonate + NAD+ <=> D-Tagaturonate + NADH + H+ (R12146, EC 1.1.1.414). Catalysed by L-galactonate 5-dehydrogenase: SP68_18160.
* L-Alanine <=> D-Alanine (R00401, EC 5.1.1.1). Catalysed by alanine racemase: SP68_05230, SP68_16310.
* (1R,6S)-1,6-Dihydroxycyclohexa-2,4-diene-1-carboxylate <=> Benzoate. Benzoate + NADPH + H+ + Oxygen <=> (1R,6S)-1,6-Dihydroxycyclohexa-2,4-diene-1-carboxylate + NADP+ (R05622, EC 1.14.12.10). Catalysed by benzoate/toluate 1,2-dioxygenase subunit alpha: SP68_02905; benzoate/toluate 1,2-dioxygenase subunit beta: SP68_02900; benzoate/toluate 1,2-dioxygenase reductase component: SP68_02895.
* Formate <=> CO2. Formate + NAD+ <=> H+ + CO2 + NADH (R00519, EC 1.17.1.9). Catalysed by formate dehydrogenase major subunit: SP68_15060, SP68_15065; formate dehydrogenase iron-sulfur subunit: SP68_15055; formate dehydrogenase subunit gamma: SP68_15050.
* 4-Guanidinobutanamide <=> 4-Guanidinobutanoate. 4-Guanidinobutanamide + H2O <=> 4-Guanidinobutanoate + Ammonia (R03180, EC 3.5.1.4). Catalysed by amidase: SP68_01995.
* 4-Guanidinobutanoate <=> 4-Aminobutanoate. 4-Guanidinobutanoate + H2O <=> 4-Aminobutanoate + Urea (R01990, EC 3.5.3.7). Catalysed by guanidinobutyrase: SP68_09030.
* L-Arginine <=> D-Arginine (R00567, EC 5.1.1.10). Catalysed by amino-acid racemase: SP68_10400.
* Indole <=> L-Tryptophan. L-Serine + Indole <=> L-Tryptophan + H2O (R00674, EC 4.2.1.20). Catalysed by tryptophan synthase alpha chain: SP68_25305; tryptophan synthase beta chain: SP68_25310.
* 3-Dehydroshikimate <=> Shikimate. Shikimate + PQQ <=> 3-Dehydroshikimate + PQQH2 (R02415, EC 1.1.5.8). Catalysed by quinate dehydrogenase (quinone): SP68_03280, SP68_04570.
* Pyridoxal phosphate <=> Pyridoxamine phosphate. Pyridoxamine phosphate + H2O + Oxygen <=> Pyridoxal phosphate + Ammonia + Hydrogen peroxide (R00277, EC 1.4.3.5). Catalysed by pyridoxamine 5'-phosphate oxidase: SP68_03410.
* Pyridoxamine phosphate <=> Pyridoxamine. ATP + Pyridoxamine <=> ADP + Pyridoxamine phosphate (R02493, EC 2.7.1.35). Catalysed by pyridoxine kinase: SP68_03400, pdxK.
* D-Gluconic acid <=> D-Glucono-1,5-lactone. D-Glucono-1,5-lactone + H2O <=> D-Gluconic acid (R01519, EC 3.1.1.17). Catalysed by gluconolactonase: SP68_14100.
* D-Glucono-1,5-lactone <=> D-Glucose. D-Glucose + Ubiquinone <=> D-Glucono-1,5-lactone + Ubiquinol (R06620, EC 1.1.5.2). Catalysed by quinoprotein glucose dehydrogenase: SP68_19125.
* D-Gluconic acid <=> 6-Phospho-D-gluconate. ATP + D-Gluconic acid <=> ADP + 6-Phospho-D-gluconate (R01737, EC 2.7.1.12). Catalysed by gluconokinase: gntK (SP68_13155), idnK (SP68_18655).
* 2-Dehydro-3-deoxy-D-gluconate <=> (4S)-4,6-Dihydroxy-2,5-dioxohexanoate. 2-Dehydro-3-deoxy-D-gluconate + NAD+ <=> (4S)-4,6-Dihydroxy-2,5-dioxohexanoate + NADH + H+ (R01542, EC 1.1.1.127). Catalysed by 2-dehydro-3-deoxy-D-gluconate 5-dehydrogenase: SP68_10455, SP68_25220.
* O-Phospho-L-serine <=> L-Cysteine. O-Phospho-L-serine + Hydrogen sulfide <=> L-Cysteine + Orthophosphate (R07274, EC 2.5.1.47). Catalysed by cysteine synthase: SP68_07885, SP68_20525.
* Thiamine <=> 5-(2-Hydroxyethyl)-4-methylthiazole + 4-Amino-5-hydroxymethyl-2-methylpyrimidine. Thiamine + H2O <=> 4-Amino-5-hydroxymethyl-2-methylpyrimidine + 5-(2-Hydroxyethyl)-4-methylthiazole + H+ (R02133, EC 3.5.99.2). Catalysed by thiaminase (transcriptional activator TenA): SP68_02075, SP68_02565.
* Thiamine <=> Thiamin monophosphate. ATP + Thiamine <=> ADP + Thiamin monophosphate (R02134, EC 2.7.1.89). Catalysed by thiamine kinase: SP68_24055.
* 4-Amino-5-aminomethyl-2-methylpyrimidine <=> 4-Amino-5-hydroxymethyl-2-methylpyrimidine. 4-Amino-5-aminomethyl-2-methylpyrimidine + H2O <=> 4-Amino-5-hydroxymethyl-2-methylpyrimidine + Ammonia (R09993, EC 3.5.99.2). Catalysed by thiaminase (transcriptional activator TenA): SP68_02075, SP68_02565.
* Thymine <=> Thymidine. Thymidine + Orthophosphate <=> Thymine + 2-Deoxy-D-ribose 1-phosphate (R01570, EC 2.4.2.2, 2.4.2.4). Catalysed by thymidine phosphorylase: SP68_18345; purine/pyrimidine-nucleoside phosphorylase: SP68_20150.
* Thymidine <=> dTMP. ATP + Thymidine <=> ADP + dTMP (R01567, EC 2.7.1.21). Catalysed by thymidine kinase: SP68_04635.
* dTTP <=> dTMP. dTTP + H2O <=> dTMP + Diphosphate (R11323, EC 3.6.1.9). Catalysed by nucleoside triphosphate diphosphatase: SP68_09810.
* dTMP <=> Thymine. dTMP + H2O <=> Thymine + 2-Deoxy-D-ribose 1-phosphate (R12956, EC 3.2.2.10). Catalysed by pyrimidine/purine-5'-nucleotide nucleosidase: SP68_09875.
* Thymidine <=> dTMP. dTMP + H2O <=> Thymidine + Orthophosphate (R01569, EC 3.1.3.5, 3.1.3.89, 3.1.3.-). Catalysed by 5'-nucleotidase: SP68_22035; 5'/3'-nucleotidase: SP68_09715; 5'-deoxynucleotidase: SP68_07460; pyrimidine 5'-nucleotidase: SP68_18315; 5'-nucleotidase / UDP-sugar diphosphatase: ushA.
* 7,8-Diaminononanoate <=> 8-Amino-7-(carboxyamino)nonanoate. 7,8-Diaminononanoate + CO2 <=> 8-Amino-7-(carboxyamino)nonanoate (R12933, EC 6.3.3.3). Catalysed by dethiobiotin synthetase: SP68_01280, SP68_22550.
* 3-Hydroxypimeloyl-CoA <=> 3-Oxopimeloyl-CoA. 3-Hydroxypimeloyl-CoA + NAD+ <=> 3-Oxopimeloyl-CoA + NADH + H+ (R05305, EC 1.1.1.35). Catalysed by 3-hydroxyacyl-CoA dehydrogenase / enoyl-CoA hydratase / 3-hydroxybutyryl-CoA epimerase: SP68_07690; 3-hydroxyacyl-CoA dehydrogenase / enoyl-CoA hydratase / 3-hydroxybutyryl-CoA epimerase / enoyl-CoA isomerase: SP68_15825.
* 3-Oxopimeloyl-CoA <=> Glutaryl-CoA. 3-Oxopimeloyl-CoA + CoA <=> Glutaryl-CoA + Acetyl-CoA (R05586, EC 2.3.1.16). Catalysed by acetyl-CoA acyltransferase: fadI, fadA.
* Biotin <=> Biotinyl-5'-AMP. ATP + Biotin <=> Diphosphate + Biotinyl-5'-AMP (R01074, EC 6.3.4.15). Catalysed by BirA family transcriptional regulator, biotin operon repressor / biotin---[acetyl-CoA-carboxylase] ligase: SP68_15880.
* Biotinyl-5'-AMP <=> Holo-[carboxylase]. Biotinyl-5'-AMP + Apo-[carboxylase] <=> AMP + Holo-[carboxylase] (R05145, EC 6.3.4.15). Catalysed by BirA family transcriptional regulator, biotin operon repressor / biotin---[acetyl-CoA-carboxylase] ligase: SP68_15880.
* (S)-Allantoin <=> (R)(-)-Allantoin (R03925, EC 5.1.99.3). Catalysed by allantoin racemase: SP68_02500.
* Allantoate <=> (S)-Ureidoglycine. Allantoate + H2O <=> (S)-Ureidoglycine + Ammonia + CO2 (R02423, EC 3.5.3.9). Catalysed by allantoate deiminase: SP68_02310.
* Urea <=> Urea-1-carboxylate. ATP + Urea + HCO3- <=> ADP + Orthophosphate + Urea-1-carboxylate (R00774, EC 6.3.4.6). Catalysed by urea/guanidine carboxylase: SP68_02220.
* Urea-1-carboxylate <=> CO2. Urea-1-carboxylate + H2O <=> 2 CO2 + 2 Ammonia (R00005, EC 3.5.1.54). Catalysed by allophanate hydrolase: SP68_02215.
* Urea <=> HCO3-. Urea + 2 H2O <=> HCO3- + 2 Ammonia (R13420, EC 3.5.1.5). Catalysed by urease subunit alpha: SP68_11395; urease subunit beta: SP68_11390; urease subunit gamma: SP68_11385.
* HCO3- <=> CO2. HCO3- + H+ <=> CO2 + H2O (R10092, EC 4.2.1.1). Catalysed by carbonic anhydrase: SP68_03625, SP68_17515, SP68_19135.
* (S)-Ureidoglycine <=> Glycine. (S)-Ureidoglycine + Glyoxylate <=> Glycine + Oxalureate (R10908, EC 2.6.1.112). Catalysed by (S)-ureidoglycine---glyoxylate transaminase: SP68_02315.
* Starch <=> Dextrin. Starch <=> Dextrin + Maltose (R02112, EC 3.2.1.1). Catalysed by alpha-amylase: SP68_05815, SP68_13835; maltose alpha-D-glucosyltransferase / alpha-amylase: SP68_02735.
* Maltodextrin <=> Maltose. Maltodextrin + H2O <=> Maltose (R11262, EC 3.2.1.1). Catalysed by alpha-amylase: SP68_05815, SP68_13835; maltose alpha-D-glucosyltransferase / alpha-amylase: SP68_02735.
* Maltose <=> D-Glucose. Maltose + H2O <=> 2 D-Glucose (R00028, EC 3.2.1.20). Catalysed by alpha-glucosidase: SP68_20200, SP68_22815.
* Maltose <=> alpha,alpha-Trehalose (R01557, EC 5.4.99.16). Catalysed by maltose alpha-D-glucosyltransferase / alpha-amylase: SP68_02735.
* Maltose <=> D-Glucose. Amylose + n D-Glucose <=> n Maltose (R05196, EC 2.4.1.25). Catalysed by 4-alpha-glucanotransferase: SP68_13075.
* Tetrahydrobiopterin <=> 7,8-Dihydrobiopterin. Tetrahydrobiopterin + NADP+ <=> 7,8-Dihydrobiopterin + NADPH + H+ (R11765, EC 1.5.1.3). Catalysed by dihydrofolate reductase: folA.
* O-Acetyl-L-serine <=> S-Sulfo-L-cysteine. O-Acetyl-L-serine + Thiosulfate <=> S-Sulfo-L-cysteine + Acetate (R03132, EC 2.5.1.144). Catalysed by S-sulfo-L-cysteine synthase (O-acetyl-L-serine-dependent): SP68_06070, SP68_07925.
* Naringenin <=> Naringenin 7-O-beta-D-glucoside. Naringenin 7-O-beta-D-glucoside + H2O <=> Naringenin + beta-D-Glucose (R13081, EC 3.2.1.21). Catalysed by beta-glucosidase: SP68_06790, SP68_24525.
* Tyramine <=> 4-Hydroxyphenylacetaldehyde. Tyramine + H2O + Oxygen <=> 4-Hydroxyphenylacetaldehyde + Ammonia + Hydrogen peroxide (R02382, EC 1.4.3.21). Catalysed by primary-amine oxidase: tynA.
* L-2,4-Diaminobutanoate <=> 1,3-Diaminopropane. L-2,4-Diaminobutanoate <=> 1,3-Diaminopropane + CO2 (R07650, EC 4.1.1.86). Catalysed by L-2,4-diaminobutyrate decarboxylase: SP68_02590.
* 1,3-Diaminopropane <=> 3-Aminopropanal. 1,3-Diaminopropane + Oxygen + H2O <=> 3-Aminopropanal + Ammonia + Hydrogen peroxide (R03139, EC 1.4.3.21). Catalysed by primary-amine oxidase: tynA.
* (S)-4-Hydroxymandelonitrile <=> Dhurrin. Dhurrin + H2O <=> (S)-4-Hydroxymandelonitrile + beta-D-Glucose (R10035, EC 3.2.1.21). Catalysed by beta-glucosidase: SP68_06790, SP68_24525.
* Reduced FMN <=> FMN. Reduced FMN + NADP+ <=> FMN + NADPH + H+ (R05706, EC 1.5.1.38). Catalysed by FMN reductase: SP68_23385.
* Reduced FMN <=> Prenylated FMNH2. Dimethylallyl phosphate + Reduced FMN <=> Prenylated FMNH2 + Orthophosphate (R11225, EC 2.5.1.129). Catalysed by flavin prenyltransferase: SP68_07555, SP68_09675.
* 2-Hydroxyhepta-2,4-dienedioate <=> 2,4-Dihydroxyhept-2-enedioate. 2-Hydroxyhepta-2,4-dienedioate + H2O <=> 2,4-Dihydroxyhept-2-enedioate (R06897, EC 4.2.1.-). Catalysed by 2-oxo-hept-3-ene-1,7-dioate hydratase: SP68_18060.
* 2-Oxohept-3-enedioate <=> 2,4-Dihydroxyhept-2-enedioate. 2-Oxohept-3-enedioate + H2O <=> 2,4-Dihydroxyhept-2-enedioate (R04132, EC 4.2.1.-). Catalysed by 2-oxo-hept-3-ene-1,7-dioate hydratase: SP68_18060.
* L-Ribulose 5-phosphate <=> L-Ribulose. ATP + L-Ribulose <=> ADP + L-Ribulose 5-phosphate (R02439, EC 2.7.1.16). Catalysed by L-ribulokinase: SP68_18780.
* S-(Hydroxymethyl)glutathione <=> S-Formylglutathione. S-(Hydroxymethyl)glutathione + NAD+ <=> S-Formylglutathione + NADH + H+ (R06983, EC 1.1.1.284). Catalysed by S-(hydroxymethyl)glutathione dehydrogenase / alcohol dehydrogenase: SP68_03285.
* S-Formylglutathione <=> Formate. S-Formylglutathione + H2O <=> Formate + Glutathione (R00527, EC 3.1.2.12). Catalysed by S-formylglutathione hydrolase: SP68_06920.
* Molybdoenzyme molybdenum cofactor <=> Guanylyl molybdenum cofactor. Molybdoenzyme molybdenum cofactor + GTP <=> Guanylyl molybdenum cofactor + Diphosphate (R11581, EC 2.7.7.77). Catalysed by molybdenum cofactor guanylyltransferase: mobA (SP68_14945).
* Ureidoacrylate <=> Aminoacrylate. Ureidoacrylate + H2O <=> Aminoacrylate + Carbamate (R09980, EC 3.5.1.110). Catalysed by ureidoacrylate peracid hydrolase: SP68_23730.
* Dopamine <=> 3,4-Dihydroxyphenylacetaldehyde. Dopamine + H2O + Oxygen <=> 3,4-Dihydroxyphenylacetaldehyde + Ammonia + Hydrogen peroxide (R04300, EC 1.4.3.21). Catalysed by primary-amine oxidase: tynA.
* 5-Oxoproline <=> L-Glutamate. ATP + 5-Oxoproline + 2 H2O <=> ADP + Orthophosphate + L-Glutamate (R00251, EC 3.5.2.9). Catalysed by 5-oxoprolinase (ATP-hydrolysing) subunit A: SP68_22185; 5-oxoprolinase (ATP-hydrolysing) subunit B: SP68_22175; 5-oxoprolinase (ATP-hydrolysing) subunit C: SP68_22180.
* Propanoate <=> Propanoyl-CoA. ATP + Propanoate + CoA <=> AMP + Diphosphate + Propanoyl-CoA (R00925, EC 6.2.1.1). Catalysed by acetyl-CoA synthetase: SP68_16510.
* Propanoate <=> Propanoyl phosphate. ATP + Propanoate <=> ADP + Propanoyl phosphate (R01353, EC 2.7.2.1, 2.7.2.15). Catalysed by acetate kinase: SP68_07485; propionate kinase: SP68_05075; propionate kinase: SP68_10235.
* D-Tagatose 6-phosphate <=> D-Tagatose 1,6-bisphosphate. D-Tagatose 6-phosphate + ATP <=> D-Tagatose 1,6-bisphosphate + ADP (R03236, EC 2.7.1.11). Catalysed by 6-phosphofructokinase 1: SP68_15080, SP68_15255; 6-phosphofructokinase 2: SP68_04545.
* D-Tagatose 1,6-bisphosphate <=> D-Glyceraldehyde 3-phosphate. D-Tagatose 1,6-bisphosphate <=> Glycerone phosphate + D-Glyceraldehyde 3-phosphate (R01069, EC 4.1.2.40). Catalysed by tagatose 1,6-diphosphate aldolase GatY/KbaY: SP68_11865; D-tagatose-1,6-bisphosphate aldolase subunit GatZ/KbaZ: SP68_11885.
* D-Tagatose 6-phosphate <=> D-Tagatose 1,6-bisphosphate. CTP + D-Tagatose 6-phosphate <=> CDP + D-Tagatose 1,6-bisphosphate (R03237, EC 2.7.1.11). Catalysed by 6-phosphofructokinase 1: SP68_15080, SP68_15255; 6-phosphofructokinase 2: SP68_04545.
* D-Tagatose 6-phosphate <=> D-Tagatose 1,6-bisphosphate. UTP + D-Tagatose 6-phosphate <=> UDP + D-Tagatose 1,6-bisphosphate (R03238, EC 2.7.1.11). Catalysed by 6-phosphofructokinase 1: SP68_15080, SP68_15255; 6-phosphofructokinase 2: SP68_04545.
* D-Tagatose 6-phosphate <=> D-Tagatose 1,6-bisphosphate. ITP + D-Tagatose 6-phosphate <=> IDP + D-Tagatose 1,6-bisphosphate (R03239, EC 2.7.1.11). Catalysed by 6-phosphofructokinase 1: SP68_15080, SP68_15255; 6-phosphofructokinase 2: SP68_04545.
* myo-Inositol 4-phosphate <=> myo-Inositol. myo-Inositol 4-phosphate + H2O <=> myo-Inositol + Orthophosphate (R01186, EC 3.1.3.25). Catalysed by myo-inositol-1(or 4)-monophosphatase: SP68_08410, SP68_16385, SP68_21695.
* Glycerone <=> Glycerone phosphate. Phosphoenolpyruvate + Glycerone <=> Pyruvate + Glycerone phosphate (R01012, EC 2.7.1.121). Catalysed by phosphoenolpyruvate---glycerone phosphotransferase subunit DhaK: SP68_11625; phosphoenolpyruvate---glycerone phosphotransferase subunit DhaL: SP68_11630; phosphoenolpyruvate---glycerone phosphotransferase subunit DhaM: SP68_11635.
